A KEGG organism pathway
Organism: Xanthomonas euvesicatoria pv. vesicatoria (Prokaryotes > Bacteria > other Gammaproteobacteria > Xanthomonas)
Genes are placed on KEGG's reference pathway by orthology. The organism may not use every step.

[Reactions]
* Benzaldehyde => Benzoate. Benzaldehyde + NAD+ + H2O <=> Benzoate + NADH + H+ (R01419, EC 1.2.1.28). Catalysed by benzaldehyde dehydrogenase (NAD): XCV0367.
* 3-Hydroxybenzaldehyde => 3-Hydroxybenzoate. 3-Hydroxybenzaldehyde + NAD+ + H2O <=> 3-Hydroxybenzoate + NADH + H+ (R07667, EC 1.2.1.28). Catalysed by benzaldehyde dehydrogenase (NAD): XCV0367.
* 4-Hydroxybenzaldehyde => 4-Hydroxybenzoate. 4-Hydroxybenzaldehyde + NAD+ + H2O <=> 4-Hydroxybenzoate + NADH + H+ (R01293, EC 1.2.1.28). Catalysed by benzaldehyde dehydrogenase (NAD): XCV0367.
* 3-Chloro-2-methyldienelactone => 3-Chloro-2-methylmaleylacetate. 3-Chloro-2-methyldienelactone + H2O <=> 3-Chloro-2-methylmaleylacetate (R09220, EC 3.1.1.45). Catalysed by carboxymethylenebutenolidase: XCV2888.
* 2-Chloro-5-methyl-cis-dienelactone => 2-Chloro-5-methylmaleylacetate. 2-Chloro-5-methyl-cis-dienelactone + H2O <=> 2-Chloro-5-methylmaleylacetate (R09222, EC 3.1.1.45). Catalysed by carboxymethylenebutenolidase: XCV2888.

Name of this pathway: Toluene degradation - Xanthomonas euvesicatoria pv. vesicatoria
KEGG pathway xcv00623
Class: Metabolism > Xenobiotics biodegradation and metabolism
